Fatty acid metabolism - Halodesulfurarchaeum formicicum HSR6
KEGG pathway hhsr01212
Organism: Halodesulfurarchaeum formicicum HSR6 (Prokaryotes > Archaea > Methanobacteriota > Halodesulfurarchaeum)
Derived from the reference map by orthology, which does not show that the pathway is active here.
Class: Pathway map

Reactions
Acetoacetyl-[acp] => (3R)-3-Hydroxybutanoyl-[acyl-carrier protein]. (3R)-3-Hydroxybutanoyl-[acyl-carrier protein] + NADP+ <=> Acetoacetyl-[acp] + NADPH + H+ (R04533, EC 1.1.1.100). Catalysed by 3-oxoacyl-[acyl-carrier protein] reductase: fabG3 (HSR6_1752).
3-Oxohexanoyl-[acp] => (3R)-3-Hydroxyhexanoyl-[acyl-carrier protein]. (3R)-3-Hydroxyhexanoyl-[acyl-carrier protein] + NADP+ <=> 3-Oxohexanoyl-[acp] + NADPH + H+ (R04953, EC 1.1.1.100). Catalysed by 3-oxoacyl-[acyl-carrier protein] reductase: fabG3.
3-Oxooctanoyl-[acp] => (3R)-3-Hydroxyoctanoyl-[acyl-carrier protein]. (3R)-3-Hydroxyoctanoyl-[acyl-carrier protein] + NADP+ <=> 3-Oxooctanoyl-[acp] + NADPH + H+ (R04536, EC 1.1.1.100). Catalysed by 3-oxoacyl-[acyl-carrier protein] reductase: fabG3.
3-Oxodecanoyl-[acp] => (3R)-3-Hydroxydecanoyl-[acyl-carrier protein]. (3R)-3-Hydroxydecanoyl-[acyl-carrier protein] + NADP+ <=> 3-Oxodecanoyl-[acp] + NADPH (R04534, EC 1.1.1.100). Catalysed by 3-oxoacyl-[acyl-carrier protein] reductase: fabG3.
3-Oxododecanoyl-[acp] => (3R)-3-Hydroxydodecanoyl-[acyl-carrier protein]. (3R)-3-Hydroxydodecanoyl-[acyl-carrier protein] + NADP+ <=> 3-Oxododecanoyl-[acp] + NADPH + H+ (R04964, EC 1.1.1.100). Catalysed by 3-oxoacyl-[acyl-carrier protein] reductase: fabG3.
3-Oxotetradecanoyl-[acp] => (3R)-3-Hydroxytetradecanoyl-[acyl-carrier protein]. (3R)-3-Hydroxytetradecanoyl-[acyl-carrier protein] + NADP+ <=> 3-Oxotetradecanoyl-[acp] + NADPH + H+ (R04566, EC 1.1.1.100). Catalysed by 3-oxoacyl-[acyl-carrier protein] reductase: fabG3.
3-Oxohexadecanoyl-[acp] => (3R)-3-Hydroxypalmitoyl-[acyl-carrier protein]. (3R)-3-Hydroxypalmitoyl-[acyl-carrier protein] + NADP+ <=> 3-Oxohexadecanoyl-[acp] + NADPH + H+ (R04543, EC 1.1.1.100). Catalysed by 3-oxoacyl-[acyl-carrier protein] reductase: fabG3.
3-Oxohexanoyl-CoA <=> Butanoyl-CoA + Acetyl-CoA. Acetyl-CoA + Butanoyl-CoA <=> CoA + 3-Oxohexanoyl-CoA (R01177, EC 2.3.1.9). Catalysed by acetyl-CoA C-acetyltransferase: atoB (HSR6_1200).
Acetoacetyl-CoA <=> Acetyl-CoA. 2 Acetyl-CoA <=> CoA + Acetoacetyl-CoA (R00238, EC 2.3.1.9). Catalysed by acetyl-CoA C-acetyltransferase: atoB.
3-Oxostearoyl-[acp] => (3R)-3-Hydroxyoctadecanoyl-[acyl-carrier protein]. 3-Oxostearoyl-[acp] + NADPH + H+ <=> (3R)-3-Hydroxyoctadecanoyl-[acyl-carrier protein] + NADP+ (R07763, EC 1.1.1.100). Catalysed by 3-oxoacyl-[acyl-carrier protein] reductase: fabG3.
